Rhodosporidium toruloides-GEM_v1.3.0 (ranaabarghout/kinGEMs): Valine, leucine and isoleucine biosynthesis
Organism: Rhodotorula toruloides NP11
22 reactions and 12 genes.
The model file names no subsystems; reactions are grouped by the subsystem or pathway that their identifiers have in BiGG, VMH, KEGG or MetaCyc, so a group may be only a fragment of its pathway.

- (2S)-2-isopropyl-3-oxosuccinate + H+ → 4-methyl-2-oxopentanoate + CO2 in the mitochondrion. 2-oxo-4-methyl-3-carboxypentanoate decarboxylation (EC 2.6.1.42), encoded by RHTO_08045. Included by getModelFromHomology
- (2R,3S)-3-isopropylmalate → 2-isopropylmaleic acid + H2O in the cytoplasm. 3-isopropylmalate dehydratase (EC 4.2.1.33), encoded by RHTO_07040. Included by getModelFromHomology
- 2-isopropylmaleic acid + H2O → 2-isopropylmalate in the cytoplasm. 2-isopropylmalate hydratase (EC 4.2.1.33), encoded by RHTO_07040. Included by getModelFromHomology
- (2R,3S)-3-isopropylmalate + NAD → (2S)-2-isopropyl-3-oxosuccinate + H+ + NADH in the cytoplasm. 3-isopropylmalate dehydrogenase (EC 1.1.1.85), encoded by RHTO_07196. Included by getModelFromHomology
- (2S)-2-isopropyl-3-oxosuccinate + H+ → 4-methyl-2-oxopentanoate + CO2 in the cytoplasm. 2-oxo-4-methyl-3-carboxypentanoate decarboxylation (EC 2.6.1.42), encoded by RHTO_05760. Included by getModelFromHomology
- H+ + 2 pyruvate → 2-acetyllactic acid + CO2 in the mitochondrion. acetolactate synthase (EC 2.2.1.6), encoded by (RHTO_03988 and RHTO_03298) or RHTO_03298. Included by getModelFromHomology
- 2-acetyllactic acid + H+ + NADPH → (R)-2,3-dihydroxy-3-methylbutanoate + NADP(+) in the mitochondrion. acetohydroxy acid isomeroreductase (EC 1.1.1.86), encoded by RHTO_04566. Included by getModelFromHomology
- (R)-2,3-dihydroxy-3-methylbutanoate → 3-methyl-2-oxobutanoate + H2O in the mitochondrion. dihydroxy-acid dehydratase (2,3-dihydroxy-3-methylbutanoate) (EC 4.2.1.9), encoded by RHTO_06694 or RHTO_08062. Included by getModelFromHomology
- 3-methyl-2-oxobutanoate + acetyl-CoA + H2O → 2-isopropylmalate + CoA + H+ in the mitochondrion. 2-isopropylmalate synthase (EC 2.3.3.13), encoded by RHTO_03109. Included by getModelFromHomology
- 2-oxoglutarate + L-isoleucine → (S)-3-methyl-2-oxopentanoate + L-glutamate in the cytoplasm. isoleucine transaminase (EC 2.6.1.42), encoded by RHTO_05760. Included by getModelFromHomology
- 2-oxoglutarate + L-isoleucine → (S)-3-methyl-2-oxopentanoate + L-glutamate in the mitochondrion. isoleucine transaminase (EC 2.6.1.42), encoded by RHTO_08045. Included by getModelFromHomology
- L-serine → ammonium + pyruvate in the cytoplasm. L-serine deaminase (EC 4.3.1.17, 4.3.1.19), encoded by RHTO_04169. Included by getModelFromHomology
- L-threonine → 2-oxobutanoate + ammonium in the cytoplasm. L-threonine deaminase (EC 4.3.1.17, 4.3.1.19), encoded by RHTO_04169. Included by getModelFromHomology
- L-threonine → 2-oxobutanoate + ammonium in the mitochondrion. L-threonine deaminase (EC 4.3.1.19), encoded by RHTO_06004. Included by getModelFromHomology
- 2-oxobutanoate + H+ + pyruvate → (S)-2-acetyl-2-hydroxybutanoate + CO2 in the mitochondrion. 2-aceto-2-hydroxybutanoate synthase (EC 2.2.1.6), encoded by (RHTO_03988 and RHTO_03298) or RHTO_03298. Included by getModelFromHomology
- (S)-2-acetyl-2-hydroxybutanoate + H+ + NADPH → (2R,3R)-2,3-dihydroxy-3-methylpentanoate + NADP(+) in the mitochondrion. ketol-acid reductoisomerase (2-aceto-2-hydroxybutanoate) (EC 1.1.1.86), encoded by RHTO_04566. Included by getModelFromHomology
- (2R,3R)-2,3-dihydroxy-3-methylpentanoate → (S)-3-methyl-2-oxopentanoate + H2O in the mitochondrion. dihydroxy-acid dehydratase (2,3-dihydroxy-3-methylpentanoate) (EC 4.2.1.9), encoded by RHTO_06694 or RHTO_08062. Included by getModelFromHomology
- 2-oxoglutarate + L-leucine → 4-methyl-2-oxopentanoate + L-glutamate in the cytoplasm. leucine transaminase (EC 2.6.1.42), encoded by RHTO_05760. Included by getModelFromHomology
- 2-oxoglutarate + L-leucine → 4-methyl-2-oxopentanoate + L-glutamate in the mitochondrion. leucine transaminase (EC 2.6.1.42), encoded by RHTO_08045. Included by getModelFromHomology
- 2-oxoglutarate + L-valine → 3-methyl-2-oxobutanoate + L-glutamate in the cytoplasm. valine transaminase (EC 2.6.1.42), encoded by RHTO_05760. Included by getModelFromHomology
- 3-methyl-2-oxobutanoate + acetyl-CoA + H2O → 2-isopropylmalate + CoA + H+ in the cytoplasm. 2-isopropylmalate synthase (EC 2.3.3.13), encoded by RHTO_03109. Included by getModelFromHomology
- 2-oxoglutarate + L-valine → 3-methyl-2-oxobutanoate + L-glutamate in the mitochondrion. valine transaminase, mitochondiral (EC 2.6.1.42), encoded by RHTO_08045. Included by getModelFromHomology